De Novo Triacylglycerol Biosynthesis TG(20:0/i-19:0/13:0) (PW142468)

Organism: Mus musculus
Category: Metabolic
Propagated by homology from PW035177

Summary:
A triglyceride (TG, triacylglycerol, TAG, or triacylglyceride) is an ester derived from glycerol and three fatty acids. Triglycerides are the main constituents of body fat in humans and other animals, as well as vegetable fat. They are also present in the blood to enable the bidirectional transference of adipose fat and blood glucose from the liver, and are a major component of human skin oils. (Wikipedia) De novo biosynthesis of triglycerides is also known as the phosphatidic acid pathway, and it is mainly associated with the liver and adipose tissue. All membrane-localized enzymes are coloured dark green in the image. First, dihydroxyacetone phosphate (or glycerone phosphate) from glycolysis is used by the cytosolic enzyme glycerol-3-phosphate dehydrogenase [NAD(+)] to synthesize sn-glycerol 3-phosphate. Second, the mitochondrial outer membrane enzyme glycerol-3-phosphate acyltransferase esterifies an acyl-group to the sn-1 position of sn-glycerol 3-phosphate to form 1-acyl-sn-glycerol 3-phosphate (lysophosphatidic acid or LPA). The next three steps are localized to the endoplasmic reticulum membrane. The enzyme 1-acyl-sn-glycerol-3-phosphate acyltransferase converts LPA into phosphatidic acid (1,2-diacyl-sn-glycerol 3-phosphate) by esterifying an acyl-group to the sn-2 position of the glycerol backbone. Next, magnesium-dependent phosphatidate phosphatase catalyzes the conversion of phosphatidic acid into diacylglycerol. Last, the enzyme diacylglycerol O-acyltransferase synthesizes triacylglycerol from diacylglycerol and a fatty acyl-CoA.

Reactions among these elements:
1. Dihydroxyacetone phosphate + NADH => Glycerol 3-phosphate + NAD; catalyst: Glycerol-3-phosphate dehydrogenase [NAD(+)], cytoplasmic (Gpd1)
2. Eicosanoyl-CoA + Glycerol 3-phosphate => Coenzyme A + LysoPA(20:0/0:0); catalyst: Glycerol-3-phosphate acyltransferase (Gpam)
3. LysoPA(20:0/0:0) + Isononadecanoyl-CoA => Coenzyme A + PA(20:0/i-19:0); catalyst: 1-Acyl-sn-glycerol-3-phosphate acyltransferase (Agpat2)
4. PA(20:0/i-19:0) + Water => DG(20:0/i-19:0/0:0) + Phosphate; catalyst: Phosphatidate phosphatase (Lpin1)
5. DG(20:0/i-19:0/0:0) + Tridecanoyl-CoA => TG(20:0/i-19:0/13:0) + Coenzyme A; catalyst: Diacylglycerol O-acyltransferase

Proteins:
Glycerol-3-phosphate dehydrogenase [NAD(+)], cytoplasmic (Gpd1, P13707); Glycerol-3-phosphate dehydrogenase [NAD(+)], cytoplasmic (Gpd1, Q5DTS5); Glycerol-3-phosphate acyltransferase; 1-acyl-sn-glycerol-3-phosphate acyltransferase

Genes in the diagram:
Gpam, Agpat1, Lpin1, Dgat1

Metabolites:
Coenzyme A; DG(20:0/i-19:0/0:0); Dihydroxyacetone phosphate; Eicosanoyl-CoA; Glycerol 3-phosphate; Hydrogen Ion; Isononadecanoyl-CoA; LysoPA(20:0/0:0); NAD; NADH; PA(20:0/i-19:0); Phosphate; TG(20:0/i-19:0/13:0); Tridecanoyl-CoA; Water